aerobicrespiration--electrondonorIII in an organism or community that the file does not name
Subsystem of PlantCoreMetabolism v2.0.0 (cropsinsilico/tissue-specific-FBA-models), a genome-scale metabolic model of an organism or community that the file does not name. It holds 7 reactions.

reaction | equation | compartment | EC | gene rule | PMID
NADH_DEHYDROG_A_RXN_mi: NADH-DEHYDROG-A-RXN:NADH dehydrogenase (ubiquinone) | 5 H+ [mitochondrion] + UBIQUINONE [mitochondrion innermembrane interacting with cristal space] + NADH [mitochondrion] → NAD [mitochondrion] + 4 H+ [mitochondrial intermembrane space] + UBIQUINOL [mitochondrion innermembrane interacting with cristal space] | several | 1.6.5.3 | - | -
NADH_DEHYDROG_A_RXN_mc: NADH-DEHYDROG-A-RXN:NADH dehydrogenase (ubiquinone) | UBIQUINONE [mitochondrion innermembrane interacting with inter membrane space] + NADH [mitochondrion] + 5 H+ [mitochondrion] → 4 H+ [cytoplasm] + NAD [mitochondrion] + UBIQUINOL [mitochondrion innermembrane interacting with inter membrane space] | several | 1.6.5.3 | - | -
SUCCINATE_DEHYDROGENASE_UBIQUINONE_RXN_mi: SUCCINATE-DEHYDROGENASE-UBIQUINONE-RXN:Succinate dehydrogenase (ubiquinone) | Succinate [mitochondrion] + UBIQUINONE [mitochondrion innermembrane interacting with cristal space] → UBIQUINOL [mitochondrion innermembrane interacting with cristal space] + Fumarate [mitochondrion] | several | 1.3.5.1 | - | -
SUCCINATE_DEHYDROGENASE_UBIQUINONE_RXN_mc: SUCCINATE-DEHYDROGENASE-UBIQUINONE-RXN:Succinate dehydrogenase (ubiquinone) | UBIQUINONE [mitochondrion innermembrane interacting with inter membrane space] + Succinate [mitochondrion] → Fumarate [mitochondrion] + UBIQUINOL [mitochondrion innermembrane interacting with inter membrane space] | several | 1.3.5.1 | - | -
RXN_6883_mi: RXN-6883:NIL | 2 Oxidized_Ferroproteins [mitochondrion] + UBIQUINOL [mitochondrion innermembrane interacting with cristal space] → 2 H+ [mitochondrion] + 2 Reduced_Ferroproteins [mitochondrion] + UBIQUINONE [mitochondrion innermembrane interacting with cristal space] | several | - | - | -
RXN_6884_m: RXN-6884:NIL | 4 H+ + 4 Reduced_Ferroproteins + OXYGEN-MOLECULE → 4 Oxidized_Ferroproteins + 2 H2O | mitochondrion | - | - | -
RXN_6883_mc: RXN-6883:NIL | 2 Oxidized_Ferroproteins [mitochondrion] + UBIQUINOL [mitochondrion innermembrane interacting with inter membrane space] → UBIQUINONE [mitochondrion innermembrane interacting with inter membrane space] + 2 H+ [mitochondrion] + 2 Reduced_Ferroproteins [mitochondrion] | several | - | - | -